Pathway: Nucleotide metabolism - Cellulomonas chengniuliangii
KEGG pathway cche01232
Organism: Cellulomonas chengniuliangii (Prokaryotes > Bacteria > Actinomycetota > Cellulomonas)
Projected from a reference pathway through KEGG orthologs, so not all of it need apply to this organism.
Class: Pathway map

## Deoxyribonucleotide biosynthesis, ADP/GDP/CDP/UDP => dATP/dGTP/dCTP/dUTP (module M00053, complete in this genome)
(1) ADP => dADP. dADP + Thioredoxin disulfide + H2O <=> Thioredoxin + ADP (R02017, EC 1.17.4.1). Catalysed by ribonucleoside-diphosphate reductase alpha chain: nrdE (NP064_15380); ribonucleoside-diphosphate reductase beta chain: nrdF (NP064_15375).
(2) dADP <=> dATP. ATP + dADP <=> ADP + dATP (R01137, EC 2.7.4.6). Catalysed by nucleoside-diphosphate kinase: ndk (NP064_10445).
(3) New starting compound: GDP => dGDP. dGDP + Thioredoxin disulfide + H2O <=> GDP + Thioredoxin (R02019, EC 1.17.4.1). Catalysed by ribonucleoside-diphosphate reductase alpha chain: nrdE; ribonucleoside-diphosphate reductase beta chain: nrdF.
(4) dGDP <=> dGTP. ATP + dGDP <=> ADP + dGTP (R01857, EC 2.7.4.6). Catalysed by nucleoside-diphosphate kinase: ndk.
(5) New starting compound: CDP => dCDP. dCDP + Thioredoxin disulfide + H2O <=> Thioredoxin + CDP (R02024, EC 1.17.4.1). Catalysed by ribonucleoside-diphosphate reductase alpha chain: nrdE; ribonucleoside-diphosphate reductase beta chain: nrdF.
(6) dCDP <=> dCTP. ATP + dCDP <=> ADP + dCTP (R02326, EC 2.7.4.6). Catalysed by nucleoside-diphosphate kinase: ndk.
(7) New starting compound: UDP <=> dUDP. dUDP + Thioredoxin disulfide + H2O <=> Thioredoxin + UDP (R02018, EC 1.17.4.1). Catalysed by ribonucleoside-diphosphate reductase alpha chain: nrdE; ribonucleoside-diphosphate reductase beta chain: nrdF.
(8) dUDP <=> dUTP. ATP + dUDP <=> ADP + dUTP (R02331, EC 2.7.4.6). Catalysed by nucleoside-diphosphate kinase: ndk.

## Pyrimidine deoxyribonucleotide biosynthesis, UDP => dTTP (module M00938, complete in this genome)
(1) UDP <=> dUDP. Reaction R02018 (nrdE, nrdF), as in step 7 of module M00053.
(2) dUDP <=> dUTP. Reaction R02331 (ndk), as in step 8 of module M00053.
(3) dUTP => dUMP. dUTP + H2O <=> dUMP + Diphosphate (R02100, EC 3.6.1.23). Catalysed by dUTP diphosphatase: dut (NP064_08735).
(4) dUMP => dTMP. dUMP + 5,10-Methylenetetrahydrofolate <=> Dihydrofolate + dTMP (R02101, EC 2.1.1.45). Catalysed by thymidylate synthase: NP064_10105.
(5) dTMP => dTDP. ATP + dTMP <=> ADP + dTDP (R02094, EC 2.7.4.9). Catalysed by dTMP kinase: tmk (NP064_02410), tmk (NP064_15720).
(6) dTDP <=> dTTP. ATP + dTDP <=> ADP + dTTP (R02093, EC 2.7.4.6). Catalysed by nucleoside-diphosphate kinase: ndk.

## Guanine ribonucleotide biosynthesis, IMP => GDP,GTP (module M00050, complete in this genome)
(1) IMP => Xanthosine 5'-phosphate. IMP + NAD+ + H2O <=> Xanthosine 5'-phosphate + NADH + H+ (R01130, EC 1.1.1.205). Catalysed by IMP dehydrogenase: NP064_13340, guaB (NP064_13360).
(2) Xanthosine 5'-phosphate => GMP. ATP + Xanthosine 5'-phosphate + Ammonia <=> AMP + Diphosphate + GMP (R01230, EC 6.3.5.2). Catalysed by GMP synthase (glutamine-hydrolysing): NP064_02525, guaA (NP064_13285). Alternatively: ATP + Xanthosine 5'-phosphate + L-Glutamine + H2O <=> AMP + Diphosphate + GMP + L-Glutamate (R01231, EC 6.3.5.2). Catalysed by GMP synthase (glutamine-hydrolysing): NP064_02525, guaA.
(3) GMP <=> GDP. ATP + GMP <=> ADP + GDP (R00332, EC 2.7.4.8). Catalysed by guanylate kinase: gmk (NP064_08050).
(4) GDP <=> GTP. ATP + GDP <=> ADP + GTP (R00330, EC 2.7.4.6). Catalysed by nucleoside-diphosphate kinase: ndk.

## Pyrimidine ribonucleotide biosynthesis, UMP => UDP/UTP,CDP/CTP (module M00052, complete in this genome)
(1) UMP <=> UDP. ATP + UMP <=> ADP + UDP (R00158, EC 2.7.4.22). Catalysed by uridylate kinase: pyrH (NP064_10315).
(2) UDP <=> UTP. ATP + UDP <=> ADP + UTP (R00156, EC 2.7.4.6). Catalysed by nucleoside-diphosphate kinase: ndk.
(3) UTP => CTP. ATP + UTP + Ammonia <=> ADP + Orthophosphate + CTP (R00571, EC 6.3.4.2). Catalysed by CTP synthase: NP064_09455. Alternatively: ATP + UTP + L-Glutamine + H2O <=> ADP + Orthophosphate + CTP + L-Glutamate (R00573, EC 6.3.4.2). Catalysed by CTP synthase: NP064_09455.
(4) CTP <=> CDP. ATP + CDP <=> ADP + CTP (R00570, EC 2.7.4.6). Catalysed by nucleoside-diphosphate kinase: ndk.

## Adenine ribonucleotide biosynthesis, IMP => ADP,ATP (module M00049, complete in this genome)
(1) IMP => N6-(1,2-Dicarboxyethyl)-AMP. GTP + IMP + L-Aspartate <=> GDP + Orthophosphate + N6-(1,2-Dicarboxyethyl)-AMP (R01135, EC 6.3.4.4). Catalysed by adenylosuccinate synthase: NP064_01020.
(2) N6-(1,2-Dicarboxyethyl)-AMP => AMP. N6-(1,2-Dicarboxyethyl)-AMP <=> Fumarate + AMP (R01083, EC 4.3.2.2). Catalysed by adenylosuccinate lyase: purB (NP064_15795).
(3) AMP <=> ADP. ATP + AMP <=> 2 ADP (R00127, EC 2.7.4.3). Catalysed by adenylate kinase: NP064_13580.
(4) ADP <=> ATP. ATP + NDP <=> ADP + Nucleoside triphosphate (R00331, EC 2.7.4.6). Catalysed by nucleoside-diphosphate kinase: ndk.

## Adenine ribonucleotide degradation, AMP => Urate (module M00958, partly present)
(1) AMP => IMP. Reaction R00181. No gene is listed for this step.
(2) IMP => Inosine. IMP + H2O <=> Inosine + Orthophosphate (R01126, EC 3.1.3.5). Catalysed by 5'-nucleotidase: NP064_00975; 5'/3'-nucleotidase: NP064_01550.
(3) From the substrate of step 1: AMP => Adenosine. AMP + H2O <=> Adenosine + Orthophosphate (R00183, EC 3.1.3.5). Catalysed by 5'-nucleotidase: NP064_00975; 5'/3'-nucleotidase: NP064_01550.
(4) Adenosine => Inosine. Adenosine + H2O <=> Inosine + Ammonia (R01560, EC 3.5.4.4). Catalysed by adenosine deaminase: NP064_04590, NP064_13790; purine-nucleoside/S-methyl-5'-thioadenosine phosphorylase / adenosine deaminase: pgeF (NP064_09760).
(5) Inosine <=> Hypoxanthine. Inosine + Orthophosphate <=> Hypoxanthine + alpha-D-Ribose 1-phosphate (R01863, EC 2.4.2.1). Catalysed by purine-nucleoside phosphorylase: NP064_04610; purine-nucleoside/S-methyl-5'-thioadenosine phosphorylase / adenosine deaminase: pgeF.
(6) Hypoxanthine => Xanthine. Reaction R01768 or R01769. No gene is listed for this step.
(7) Xanthine => Urate. Reaction R02103 or R02107. No gene is listed for this step.

## Guanine ribonucleotide degradation, GMP => Urate (module M00959, partly present)
(1) GMP => Guanosine. GMP + H2O <=> Guanosine + Orthophosphate (R01227, EC 3.1.3.5). Catalysed by 5'-nucleotidase: NP064_00975; 5'/3'-nucleotidase: NP064_01550.
(2) Guanosine <=> Guanine. Guanosine + Orthophosphate <=> Guanine + alpha-D-Ribose 1-phosphate (R02147, EC 2.4.2.1). Catalysed by purine-nucleoside phosphorylase: NP064_04610; purine-nucleoside/S-methyl-5'-thioadenosine phosphorylase / adenosine deaminase: pgeF.
(3) Guanine => Xanthine. Reaction R01676. No gene is listed for this step.
(4) Xanthine => Urate. Reaction R02103 or R02107. No gene is listed for this step.

## Further reactions
* Adenine <=> AMP. AMP + Diphosphate <=> Adenine + 5-Phospho-alpha-D-ribose 1-diphosphate (R00190, EC 2.4.2.7). Catalysed by adenine phosphoribosyltransferase: NP064_07770.
* Adenine => Hypoxanthine. Adenine + H2O <=> Hypoxanthine + Ammonia (R01244, EC 3.5.4.2). Catalysed by adenine deaminase: add (NP064_15045).
* Hypoxanthine => IMP. IMP + Diphosphate <=> Hypoxanthine + 5-Phospho-alpha-D-ribose 1-diphosphate (R01132, EC 2.4.2.8). Catalysed by hypoxanthine phosphoribosyltransferase: hpt (NP064_02670).
* GMP => IMP. IMP + Ammonia + NADP+ <=> GMP + NADPH + H+ (R01134, EC 1.7.1.7). Catalysed by GMP reductase: NP064_08660.
* dGTP => Deoxyguanosine. dGTP + H2O <=> Deoxyguanosine + Triphosphate (R01856, EC 3.1.5.1). Catalysed by dGTPase: NP064_06110.
* dGMP => Deoxyguanosine. dGMP + H2O <=> Deoxyguanosine + Orthophosphate (R01968, EC 3.1.3.5). Catalysed by 5'-nucleotidase: NP064_00975; 5'/3'-nucleotidase: NP064_01550.
* Deoxyguanosine <=> Guanine. Deoxyguanosine + Orthophosphate <=> Guanine + 2-Deoxy-D-ribose 1-phosphate (R01969, EC 2.4.2.1). Catalysed by purine-nucleoside phosphorylase: NP064_04610.
* Guanine => GMP. GMP + Diphosphate <=> Guanine + 5-Phospho-alpha-D-ribose 1-diphosphate (R01229, EC 2.4.2.8). Catalysed by hypoxanthine phosphoribosyltransferase: hpt.
* dGMP <=> dGDP. ATP + dGMP <=> ADP + dGDP (R02090, EC 2.7.4.8). Catalysed by guanylate kinase: gmk.
* Uracil => UMP. UMP + Diphosphate <=> Uracil + 5-Phospho-alpha-D-ribose 1-diphosphate (R00966, EC 2.4.2.9). Catalysed by uracil phosphoribosyltransferase: upp (NP064_15320); pyrimidine operon attenuation protein / uracil phosphoribosyltransferase: pyrR (NP064_08010).
* UMP => Uridine. UMP + H2O <=> Uridine + Orthophosphate (R00963, EC 3.1.3.5). Catalysed by 5'-nucleotidase: NP064_00975; 5'/3'-nucleotidase: NP064_01550.
* Uridine => Uracil. Uridine + H2O <=> Uracil + D-Ribose (R01080, EC 3.2.2.3). Catalysed by inosine/uridine nucleosidase: NP064_00475.
* CMP => Cytidine. CMP + H2O <=> Cytidine + Orthophosphate (R00511, EC 3.1.3.5). Catalysed by 5'-nucleotidase: NP064_00975; 5'/3'-nucleotidase: NP064_01550.
* CMP <=> CDP. ATP + CMP <=> ADP + CDP (R00512, EC 2.7.4.25). Catalysed by CMP/dCMP kinase: NP064_07240.
* Cytidine => Uridine. Cytidine + H2O <=> Uridine + Ammonia (R01878, EC 3.5.4.5). Catalysed by cytidine deaminase: NP064_04570.
* dUMP => dUDP. ATP + dUMP <=> ADP + dUDP (R02098, EC 2.7.4.9). Catalysed by dTMP kinase: tmk.
* dUMP => Deoxyuridine. dUMP + H2O <=> Deoxyuridine + Orthophosphate (R02102, EC 3.1.3.5). Catalysed by 5'-nucleotidase: NP064_00975; 5'/3'-nucleotidase: NP064_01550.
* Deoxyuridine => dUMP. ATP + Deoxyuridine <=> ADP + dUMP (R02099, EC 2.7.1.21). Catalysed by thymidine kinase: NP064_08765.
* dCMP => Deoxycytidine. dCMP + H2O <=> Deoxycytidine + Orthophosphate (R01664, EC 3.1.3.5). Catalysed by 5'-nucleotidase: NP064_00975; 5'/3'-nucleotidase: NP064_01550.
* dCMP <=> dCDP. ATP + dCMP <=> ADP + dCDP (R01665, EC 2.7.4.25). Catalysed by CMP/dCMP kinase: NP064_07240.
* Deoxycytidine => Deoxyuridine. Deoxycytidine + H2O <=> Deoxyuridine + Ammonia (R02485, EC 3.5.4.5). Catalysed by cytidine deaminase: NP064_04570.
* dCTP => dUTP. dCTP + H2O <=> dUTP + Ammonia (R02325, EC 3.5.4.13). Catalysed by dCTP deaminase: dcd (NP064_15505).
* dTMP => Thymidine. dTMP + H2O <=> Thymidine + Orthophosphate (R01569, EC 3.1.3.5). Catalysed by 5'-nucleotidase: NP064_00975; 5'/3'-nucleotidase: NP064_01550.
* Thymidine => dTMP. ATP + Thymidine <=> ADP + dTMP (R01567, EC 2.7.1.21). Catalysed by thymidine kinase: NP064_08765.
* Thymidine <=> Thymine. Thymidine + Orthophosphate <=> Thymine + 2-Deoxy-D-ribose 1-phosphate (R01570, EC 2.4.2.4). Catalysed by thymidine phosphorylase: NP064_04575.
* dTTP => dTMP. dTTP + H2O <=> dTMP + Diphosphate (R11323, EC 3.6.1.-). Catalysed by nucleoside triphosphate pyrophosphatase: NP064_04635.
* Inosine => Hypoxanthine. Inosine + H2O <=> Hypoxanthine + D-Ribose (R01770, EC 3.2.2.2). Catalysed by inosine/uridine nucleosidase: NP064_00475.
* Adenosine <=> Adenine. Adenosine + Orthophosphate <=> Adenine + alpha-D-Ribose 1-phosphate (R01561, EC 2.4.2.1). Catalysed by purine-nucleoside phosphorylase: NP064_04610; purine-nucleoside/S-methyl-5'-thioadenosine phosphorylase / adenosine deaminase: pgeF.
* Xanthine => Xanthosine 5'-phosphate. Xanthosine 5'-phosphate + Diphosphate <=> Xanthine + 5-Phospho-alpha-D-ribose 1-diphosphate (R02142, EC 2.4.2.8). Catalysed by hypoxanthine phosphoribosyltransferase: hpt.
* Xanthosine 5'-phosphate => Xanthosine. Xanthosine 5'-phosphate + H2O <=> Xanthosine + Orthophosphate (R02719, EC 3.1.3.5). Catalysed by 5'-nucleotidase: NP064_00975; 5'/3'-nucleotidase: NP064_01550.
* Xanthosine <=> Xanthine. Xanthosine + Orthophosphate <=> Xanthine + alpha-D-Ribose 1-phosphate (R02297, EC 2.4.2.1). Catalysed by purine-nucleoside phosphorylase: NP064_04610.
* ATP => dATP. ATP + Formate <=> dATP + CO2 + H2O (R11634, EC 1.1.98.6). Catalysed by ribonucleoside-triphosphate reductase (formate): NP064_14385, nrdD (NP064_15000).
* GTP => dGTP. GTP + Formate <=> dGTP + CO2 + H2O (R11633, EC 1.1.98.6). Catalysed by ribonucleoside-triphosphate reductase (formate): NP064_14385, nrdD.
* UTP => UMP. UTP + H2O <=> UMP + Diphosphate (R00662, EC 3.6.1.-). Catalysed by nucleoside triphosphate pyrophosphatase: NP064_04635.
* UTP => dUTP. UTP + Formate <=> dUTP + CO2 + H2O (R11635, EC 1.1.98.6). Catalysed by ribonucleoside-triphosphate reductase (formate): NP064_14385, nrdD.
* CTP => CMP. CTP + H2O <=> CMP + Diphosphate (R00515, EC 3.6.1.-). Catalysed by nucleoside triphosphate pyrophosphatase: NP064_04635.
* CTP => dCTP. CTP + Formate <=> dCTP + CO2 + H2O (R11636, EC 1.1.98.6). Catalysed by ribonucleoside-triphosphate reductase (formate): NP064_14385, nrdD.
* XTP => Xanthosine 5'-phosphate. XTP + H2O <=> Xanthosine 5'-phosphate + Diphosphate (R02720, EC 3.6.1.66). Catalysed by XTP/dITP diphosphohydrolase: rdgB (NP064_10985).
* dIDP <=> dITP. ATP + dIDP <=> ADP + dITP (R03530, EC 2.7.4.6). Catalysed by nucleoside-diphosphate kinase: ndk.
* dITP => 2'-Deoxyinosine 5'-phosphate. dITP + H2O <=> 2'-Deoxyinosine 5'-phosphate + Diphosphate (R03531, EC 3.6.1.66). Catalysed by XTP/dITP diphosphohydrolase: rdgB.
* 2'-Deoxyinosine 5'-phosphate => Deoxyinosine. 2'-Deoxyinosine 5'-phosphate + H2O <=> Deoxyinosine + Orthophosphate (R12958, EC 3.1.3.5). Catalysed by 5'-nucleotidase: NP064_00975; 5'/3'-nucleotidase: NP064_01550.
* Deoxyinosine <=> Hypoxanthine. Deoxyinosine + Orthophosphate <=> Hypoxanthine + 2-Deoxy-D-ribose 1-phosphate (R02748, EC 2.4.2.1). Catalysed by purine-nucleoside phosphorylase: NP064_04610.
* IDP <=> ITP. ATP + IDP <=> ADP + ITP (R00722, EC 2.7.4.6). Catalysed by nucleoside-diphosphate kinase: ndk.
* dAMP <=> dADP. ATP + dAMP <=> ADP + dADP (R01547, EC 2.7.4.3). Catalysed by adenylate kinase: NP064_13580.
* dAMP => Deoxyadenosine. dAMP + H2O <=> Deoxyadenosine + Orthophosphate (R02088, EC 3.1.3.5). Catalysed by 5'-nucleotidase: NP064_00975; 5'/3'-nucleotidase: NP064_01550.
* Deoxyadenosine => Deoxyinosine. Deoxyadenosine + H2O <=> Deoxyinosine + Ammonia (R02556, EC 3.5.4.4). Catalysed by adenosine deaminase: NP064_04590, NP064_13790.
* Deoxyadenosine <=> Adenine. Deoxyadenosine + Orthophosphate <=> Adenine + 2-Deoxy-D-ribose 1-phosphate (R02557, EC 2.4.2.1). Catalysed by purine-nucleoside phosphorylase: NP064_04610.

## Modules complete in this genome
* Adenine ribonucleotide biosynthesis, IMP => ADP,ATP (M00049)
* Guanine ribonucleotide biosynthesis, IMP => GDP,GTP (M00050)
* Pyrimidine ribonucleotide biosynthesis, UMP => UDP/UTP,CDP/CTP (M00052)
* Deoxyribonucleotide biosynthesis, ADP/GDP/CDP/UDP => dATP/dGTP/dCTP/dUTP (M00053)
* Pyrimidine deoxyribonucleotide biosynthesis, UDP => dTTP (M00938)
